Pyramidobacter piscolens W5455 (cgj-tang/MAMBO_MCMC_run): Fatty acid synthesis
Organism: Pyramidobacter piscolens W5455
68 reactions and 7 genes.
The model file names no subsystems; reactions are grouped by the subsystem or pathway that their identifiers have in BiGG, VMH, KEGG or MetaCyc, so a group may be only a fragment of its pathway.

- ATP + CoA + Fatty acid (Anteiso-C15:0) <=> fa4coa,Anteiso-C15:0 CoA Anteisopentadecanoyl-CoA + AMP + Diphosphate in the cytosol. fatty-acid--CoA ligase (ANTEISO15) (EC 6.2.1.3), encoded by g.1034.peg.456 [g21].
- ATP + CoA + Fatty acid (Anteiso-C17:0) <=> fa12coa,Anteiso-C17:0 CoA Anteisoheptadecanoyl-CoA + AMP + Diphosphate in the cytosol. fatty-acid--CoA ligase (ANTEISO17) (EC 6.2.1.3), encoded by g.1034.peg.456 [g21].
- ATP + CoA + Fatty acid (Iso-C14:0) <=> AMP + fa1coa,Iso-C14:0 CoA Isotetradecanoyl-CoA + Diphosphate in the cytosol. fatty-acid--CoA ligase (ISO14) (EC 6.2.1.3), encoded by g.1034.peg.456 [g21].
- ATP + CoA + Fatty acid (Iso-C15:0) <=> AMP + fa3coa,Iso-C15:0 CoA Isopentadecanoyl-CoA + Diphosphate in the cytosol. fatty-acid--CoA ligase (ISO15) (EC 6.2.1.3), encoded by g.1034.peg.456 [g21].
- ATP + CoA + Fatty acid (iso-C16:0) <=> AMP + fa6coa,Iso-C16:0 CoA Isohexadecanoyl-CoA + Diphosphate in the cytosol. fatty-acid--CoA ligase (ISO16) (EC 6.2.1.3), encoded by g.1034.peg.456 [g21].
- ATP + CoA + Fatty acid (Iso-C17:0) <=> AMP + fa11coa, Iso-C17:0 CoA Isoheptadecanoyl-CoA + Diphosphate in the cytosol. fatty-acid--CoA ligase (ISO17) (EC 6.2.1.3), encoded by g.1034.peg.456 [g21].
- 10-methyl-3-hydroxy-dodecanoyl-ACP => 10-methyl-trans-dodec-2-enoyl-ACP + H2O in the cytosol. 10-methyl-3-hydroxy-dodecanoyl-ACP hydro-lyase (EC 4.2.1.59), encoded by Unknown [g6].
- 10-methyl-trans-dodec-2-enoyl-ACP + H+ + NADH => 10-methyl-dodecanoyl-ACP + NAD+ in the cytosol. 10-methyl-trans-dodec-2-enoyl-ACPNAD+ oxidoreductase (A-specific) (EC 1.3.1.9), encoded by Unknown [g6].
- 10-methyl-dodecanoyl-ACP + H+ + Malonyl-[acyl-carrier protein] => 12-methyl-3-oxo-tetra-decanoyl-ACP + acyl carrier protein + CO2 in the cytosol. 10-methyl-dodecanoyl-ACPmalonyl-[acyl-carrier-protein] C-acyltransferase (decarboxylating) (EC 2.3.1.41), encoded by g.1034.peg.742 [g10] and g.1034.peg.803 [g11].
- 12-methyl-3-oxo-tetra-decanoyl-ACP + H+ + NADPH <=> 12-methyl-3-hydroxy-tetra-decanoyl-ACP + NADP+ in the cytosol. 12-methyl-3-oxo-tetra-decanoyl-ACPNADP+ oxidoreductase (EC 1.1.1.100), encoded by g.1034.peg.371 [g7] or g.1034.peg.1735 [g8] or g.1034.peg.418 [g9].
- 12-methyl-3-hydroxy-tetra-decanoyl-ACP => 12-methyl-trans-tetra-dec-2-enoyl-ACP + H2O in the cytosol. 12-methyl-3-hydroxy-tetra-decanoyl-ACP hydro-lyase (EC 4.2.1.59), encoded by Unknown [g6].
- 12-methyl-trans-tetra-dec-2-enoyl-ACP + H+ + NADH => 12-methyl-tetra-decanoyl-ACP + NAD+ in the cytosol. 12-methyl-trans-tetra-dec-2-enoyl-ACPNAD+ oxidoreductase (A-specific) (EC 1.3.1.9), encoded by Unknown [g6].
- 12-methyl-tetra-decanoyl-ACP + H+ + Malonyl-[acyl-carrier protein] => 14-methyl-3-oxo-hexa-decanoyl-ACP + acyl carrier protein + CO2 in the cytosol. 12-methyl-tetra-decanoyl-ACPmalonyl-[acyl-carrier-protein] C-acyltransferase (decarboxylating) (EC 2.3.1.41), encoded by g.1034.peg.742 [g10] and g.1034.peg.803 [g11].
- 14-methyl-3-oxo-hexa-decanoyl-ACP + H+ + NADPH <=> 14-methyl-3-hydroxy-hexa-decanoyl-ACP + NADP+ in the cytosol. 14-methyl-3-oxo-hexa-decanoyl-ACPNADP+ oxidoreductase (EC 1.1.1.100), encoded by g.1034.peg.418 [g9] or g.1034.peg.1735 [g8] or g.1034.peg.371 [g7].
- 14-methyl-3-hydroxy-hexa-decanoyl-ACP => 14-methyl-trans-hexa-dec-2-enoyl-ACP + H2O in the cytosol. 14-methyl-3-hydroxy-hexa-decanoyl-ACP hydro-lyase (EC 4.2.1.59), encoded by Unknown [g6].
- 14-methyl-trans-hexa-dec-2-enoyl-ACP + H+ + NADH => 14-methyl-hexa-decanoyl-ACP + NAD+ in the cytosol. 14-methyl-trans-hexa-dec-2-enoyl-ACPNAD+ oxidoreductase (A-specific) (EC 1.3.1.9), encoded by Unknown [g6].
- acyl carrier protein + CO2 + H2O + Myristoyl-ACP (n-C14:0ACP) + 2 NADP+ => Dodecanoyl-ACP (n-C12:0ACP) + 3 H+ + Malonyl-[acyl-carrier protein] + 2 NADPH in the cytosol. Fatty-acyl-ACP synthase (n-C14:0ACP), reversed, encoded by Unknown [g6].
- 10-methyl-undecanoyl-ACP + H+ + Malonyl-[acyl-carrier protein] => 12-methyl-3-oxo-tridecanoyl-ACP + acyl carrier protein + CO2 in the cytosol. 10-methyl-undecanoyl-ACPmalonyl-[acyl-carrier-protein] C-acyltransferase (decarboxylating) (EC 2.3.1.41), encoded by g.1034.peg.803 [g11] and g.1034.peg.742 [g10].
- 12-methyl-3-oxo-tridecanoyl-ACP + H+ + NADPH <=> 12-methyl-3-hydroxy-tridecanoyl-ACP + NADP+ in the cytosol. 12-methyl-3-oxo-tridecanoyl-ACPNADP+ oxidoreductase (EC 1.1.1.100), encoded by g.1034.peg.371 [g7] or g.1034.peg.1735 [g8] or g.1034.peg.418 [g9].
- 11-methyl-dodecanoyl-ACP + H+ + Malonyl-[acyl-carrier protein] => 13-methyl-3-oxo-tetra-decanoyl-ACP + acyl carrier protein + CO2 in the cytosol. 11-methyl-dodecanoyl-ACPmalonyl-[acyl-carrier-protein] C-acyltransferase (decarboxylating) (EC 2.3.1.41), encoded by g.1034.peg.803 [g11] and g.1034.peg.742 [g10].
- 13-methyl-3-oxo-tetra-decanoyl-ACP + H+ + NADPH <=> 13-methyl-3-hydroxy-tetra-decanoyl-ACP + NADP+ in the cytosol. 13-methyl-3-oxo-tetra-decanoyl-ACPNADP+ oxidoreductase (EC 1.1.1.100), encoded by g.1034.peg.418 [g9] or g.1034.peg.371 [g7] or g.1034.peg.1735 [g8].
- 13-methyl-3-hydroxy-tetra-decanoyl-ACP => 13-methyl-trans-tetra-dec-2-enoyl-ACP + H2O in the cytosol. 13-methyl-3-hydroxy-tetra-decanoyl-ACP hydro-lyase (EC 4.2.1.59), encoded by Unknown [g6].
- 13-methyl-trans-tetra-dec-2-enoyl-ACP + H+ + NADH => 13-methyl-tetra-decanoyl-ACP + NAD+ in the cytosol. 13-methyl-trans-tetra-dec-2-enoyl-ACPNAD+ oxidoreductase (A-specific) (EC 1.3.1.9), encoded by Unknown [g6].
- 13-methyl-tetra-decanoyl-ACP + H+ + Malonyl-[acyl-carrier protein] => 15-methyl-3-oxo-hexa-decanoyl-ACP + acyl carrier protein + CO2 in the cytosol. 13-methyl-tetra-decanoyl-ACPmalonyl-[acyl-carrier-protein] C-acyltransferase (decarboxylating) (EC 2.3.1.41), encoded by g.1034.peg.803 [g11] and g.1034.peg.742 [g10].
- 15-methyl-3-oxo-hexa-decanoyl-ACP + H+ + NADPH <=> 15-methyl-3-hydroxy-hexa-decanoyl-ACP + NADP+ in the cytosol. 15-methyl-3-oxo-hexa-decanoyl-ACPNADP+ oxidoreductase (EC 1.1.1.100), encoded by g.1034.peg.371 [g7] or g.1034.peg.1735 [g8] or g.1034.peg.418 [g9].
- 15-methyl-3-hydroxy-hexa-decanoyl-ACP => 15-methyl-trans-hexa-dec-2-enoyl-ACP + H2O in the cytosol. 15-methyl-3-hydroxy-hexa-decanoyl-ACP hydro-lyase (EC 4.2.1.59), encoded by Unknown [g6].
- 15-methyl-trans-hexa-dec-2-enoyl-ACP + H+ + NADH => 15-methyl-hexa-decanoyl-ACP + NAD+ in the cytosol. 15-methyl-trans-hexa-dec-2-enoyl-ACPNAD+ oxidoreductase (A-specific) (EC 1.3.1.9), encoded by Unknown [g6].
- 12-methyl-tridecanoyl-ACP + H+ + Malonyl-[acyl-carrier protein] => 14-methyl-3-oxo-pentadecanoyl-ACP + acyl carrier protein + CO2 in the cytosol. 12-methyl-tridecanoyl-ACPmalonyl-[acyl-carrier-protein] C-acyltransferase (decarboxylating) (EC 2.3.1.41), encoded by g.1034.peg.742 [g10] and g.1034.peg.803 [g11].
- 14-methyl-3-oxo-pentadecanoyl-ACP + H+ + NADPH <=> 14-methyl-3-hydroxy-pentadecanoyl-ACP + NADP+ in the cytosol. 14-methyl-3-oxo-pentadecanoyl-ACPNADP+ oxidoreductase (EC 1.1.1.100), encoded by g.1034.peg.418 [g9] or g.1034.peg.371 [g7] or g.1034.peg.1735 [g8].
- 2-methylpropionyl-ACP,isobutyryl-ACP + H+ + Malonyl-[acyl-carrier protein] => 4-methyl-3-oxo-pentanoyl-ACP + acyl carrier protein + CO2 in the cytosol. 2-methylpropionyl-ACPmalonyl-[acyl-carrier-protein] C-acyltransferase (decarboxylating) (EC 2.3.1.41), encoded by g.1034.peg.742 [g10] and g.1034.peg.803 [g11].
- 4-methyl-3-oxo-pentanoyl-ACP + H+ + NADPH <=> 4-methyl-3-hydroxy-pentanoyl-ACP + NADP+ in the cytosol. 4-methyl-3-oxo-pentanoyl-ACPNADP+ oxidoreductase (EC 1.1.1.100), encoded by g.1034.peg.418 [g9] or g.1034.peg.371 [g7] or g.1034.peg.1735 [g8].
- 3-methylbutanoyl-ACP,isovaleryl-ACP + H+ + Malonyl-[acyl-carrier protein] => 5-methyl-3-oxo-hexanoyl-ACP + acyl carrier protein + CO2 in the cytosol. 3-methylbutanoyl-ACPmalonyl-[acyl-carrier-protein] C-acyltransferase (decarboxylating) (EC 2.3.1.41), encoded by g.1034.peg.803 [g11] and g.1034.peg.742 [g10].
- 5-methyl-3-oxo-hexanoyl-ACP + H+ + NADPH <=> 5-methyl-3-hydroxy-hexanoyl-ACP + NADP+ in the cytosol. 5-methyl-3-oxo-hexanoyl-ACPNADP+ oxidoreductase (EC 1.1.1.100), encoded by g.1034.peg.418 [g9] or g.1034.peg.371 [g7] or g.1034.peg.1735 [g8].
- 5-methyl-3-hydroxy-hexanoyl-ACP => 5-methyl-trans-hex-2-enoyl-ACP + H2O in the cytosol. 5-methyl-3-hydroxy-hexanoyl-ACP hydro-lyase (EC 4.2.1.59), encoded by Unknown [g6].
- 5-methyl-trans-hex-2-enoyl-ACP + H+ + NADH => 5-methyl-hexanoyl-ACP + NAD+ in the cytosol. 5-methyl-trans-hex-2-enoyl-ACPNAD+ oxidoreductase (A-specific) (EC 1.3.1.9), encoded by Unknown [g6].
- 5-methyl-hexanoyl-ACP + H+ + Malonyl-[acyl-carrier protein] => 7-methyl-3-oxo-octanoyl-ACP + acyl carrier protein + CO2 in the cytosol. 5-methyl-hexanoyl-ACPmalonyl-[acyl-carrier-protein] C-acyltransferase (decarboxylating) (EC 2.3.1.41), encoded by g.1034.peg.803 [g11] and g.1034.peg.742 [g10].
- 7-methyl-3-oxo-octanoyl-ACP + H+ + NADPH <=> 7-methyl-3-hydroxy-octanoyl-ACP + NADP+ in the cytosol. 7-methyl-3-oxo-octanoyl-ACPNADP+ oxidoreductase (EC 1.1.1.100), encoded by g.1034.peg.418 [g9] or g.1034.peg.1735 [g8] or g.1034.peg.371 [g7].
- 7-methyl-3-hydroxy-octanoyl-ACP => 7-methyl-trans-oct-2-enoyl-ACP + H2O in the cytosol. 7-methyl-3-hydroxy-octanoyl-ACP hydro-lyase (EC 4.2.1.59), encoded by Unknown [g6].
- 7-methyl-trans-oct-2-enoyl-ACP + H+ + NADH => 7-methyl-octanoyl-ACP + NAD+ in the cytosol. 7-methyl-trans-oct-2-enoyl-ACPNAD+ oxidoreductase (A-specific) (EC 1.3.1.9), encoded by Unknown [g6].
- 7-methyl-octanoyl-ACP + H+ + Malonyl-[acyl-carrier protein] => 9-methyl-3-oxo-decanoyl-ACP + acyl carrier protein + CO2 in the cytosol. 7-methyl-octanoyl-ACPmalonyl-[acyl-carrier-protein] C-acyltransferase (decarboxylating) (EC 2.3.1.41), encoded by g.1034.peg.803 [g11] and g.1034.peg.742 [g10].
- 9-methyl-3-oxo-decanoyl-ACP + H+ + NADPH <=> 9-methyl-3-hydroxy-decanoyl-ACP + NADP+ in the cytosol. 9-methyl-3-oxo-decanoyl-ACPNADP+ oxidoreductase (EC 1.1.1.100), encoded by g.1034.peg.418 [g9] or g.1034.peg.1735 [g8] or g.1034.peg.371 [g7].
- 9-methyl-3-hydroxy-decanoyl-ACP => 9-methyl-trans-dec-2-enoyl-ACP + H2O in the cytosol. 9-methyl-3-hydroxy-decanoyl-ACP hydro-lyase (EC 4.2.1.59), encoded by Unknown [g6].
- 9-methyl-trans-dec-2-enoyl-ACP + H+ + NADH => 9-methyl-decanoyl-ACP + NAD+ in the cytosol. 9-methyl-trans-dec-2-enoyl-ACPNAD+ oxidoreductase (A-specific) (EC 1.3.1.9), encoded by Unknown [g6].
- 9-methyl-decanoyl-ACP + H+ + Malonyl-[acyl-carrier protein] => 11-methyl-3-oxo-dodecanoyl-ACP + acyl carrier protein + CO2 in the cytosol. 9-methyl-decanoyl-ACPmalonyl-[acyl-carrier-protein] C-acyltransferase (decarboxylating) (EC 2.3.1.41), encoded by g.1034.peg.803 [g11] and g.1034.peg.742 [g10].
- 11-methyl-3-oxo-dodecanoyl-ACP + H+ + NADPH <=> 11-methyl-3-hydroxy-dodecanoyl-ACP + NADP+ in the cytosol. 11-methyl-3-oxo-dodecanoyl-ACPNADP+ oxidoreductase (EC 1.1.1.100), encoded by g.1034.peg.1735 [g8] or g.1034.peg.371 [g7] or g.1034.peg.418 [g9].
- 11-methyl-3-hydroxy-dodecanoyl-ACP => 11-methyl-trans-dodec-2-enoyl-ACP + H2O in the cytosol. 11-methyl-3-hydroxy-dodecanoyl-ACP hydro-lyase (EC 4.2.1.59), encoded by Unknown [g6].
- 11-methyl-trans-dodec-2-enoyl-ACP + H+ + NADH => 11-methyl-dodecanoyl-ACP + NAD+ in the cytosol. 11-methyl-trans-dodec-2-enoyl-ACPNAD+ oxidoreductase (A-specific) (EC 1.3.1.9), encoded by Unknown [g6].
- 2-methylbutanoyl-ACP,2-methylbutyryl-ACP + H+ + Malonyl-[acyl-carrier protein] => 4-methyl-3-oxo-hexanoyl-ACP + acyl carrier protein + CO2 in the cytosol. 4-methyl-3-oxo-hexanoyl-ACPmalonyl-[acyl-carrier-protein] C-acyltransferase (decarboxylating) (EC 2.3.1.41), encoded by g.1034.peg.803 [g11] and g.1034.peg.742 [g10].
- 4-methyl-3-oxo-hexanoyl-ACP + H+ + NADPH <=> 4-methyl-3-hydroxy-hexanoyl-ACP + NADP+ in the cytosol. 4-methyl-3-oxo-hexanoyl-ACPNADP+ oxidoreductase (EC 1.1.1.100), encoded by g.1034.peg.371 [g7] or g.1034.peg.1735 [g8] or g.1034.peg.418 [g9].
- 4-methyl-3-hydroxy-hexanoyl-ACP => 4-methyl-trans-hex-2-enoyl-ACP + H2O in the cytosol. 4-methyl-3-hydroxy-hexanoyl-ACP hydro-lyase (EC 4.2.1.59), encoded by Unknown [g6].
- 4-methyl-trans-hex-2-enoyl-ACP + H+ + NADH => 4-methyl-hexanoyl-ACP + NAD+ in the cytosol. 4-methyl-trans-hex-2-enoyl-ACPNAD+ oxidoreductase (A-specific) (EC 1.3.1.9), encoded by Unknown [g6].
- 4-methyl-hexanoyl-ACP + H+ + Malonyl-[acyl-carrier protein] => 6-methyl-3-oxo-octanoyl-ACP + acyl carrier protein + CO2 in the cytosol. 4-methyl-hexanoyl-ACPmalonyl-[acyl-carrier-protein] C-acyltransferase (decarboxylating) (EC 2.3.1.41), encoded by g.1034.peg.742 [g10] and g.1034.peg.803 [g11].
- 6-methyl-3-oxo-octanoyl-ACP + H+ + NADPH <=> 6-methyl-3-hydroxy-octanoyl-ACP + NADP+ in the cytosol. 6-methyl-3-oxo-octanoyl-ACPNADP+ oxidoreductase (EC 1.1.1.100), encoded by g.1034.peg.1735 [g8] or g.1034.peg.371 [g7] or g.1034.peg.418 [g9].
- 6-methyl-3-hydroxy-octanoyl-ACP => 6-methyl-trans-oct-2-enoyl-ACP + H2O in the cytosol. 6-methyl-3-hydroxy-octanoyl-ACP hydro-lyase (EC 4.2.1.59), encoded by Unknown [g6].
- 6-methyl-trans-oct-2-enoyl-ACP + H+ + NADH => 6-methyl-octanoyl-ACP + NAD+ in the cytosol. 6-methyl-trans-oct-2-enoyl-ACPNAD+ oxidoreductase (A-specific) (EC 1.3.1.9), encoded by Unknown [g6].
- 6-methyl-octanoyl-ACP + H+ + Malonyl-[acyl-carrier protein] => 8-methyl-3-oxo-decanoyl-ACP + acyl carrier protein + CO2 in the cytosol. 6-methyl-octanoyl-ACPmalonyl-[acyl-carrier-protein] C-acyltransferase (decarboxylating) (EC 2.3.1.41), encoded by g.1034.peg.742 [g10] and g.1034.peg.803 [g11].
- 8-methyl-3-oxo-decanoyl-ACP + H+ + NADPH <=> 8-methyl-3-hydroxy-decanoyl-ACP + NADP+ in the cytosol. 8-methyl-3-oxo-decanoyl-ACPNADP+ oxidoreductase (EC 1.1.1.100), encoded by g.1034.peg.1735 [g8] or g.1034.peg.371 [g7] or g.1034.peg.418 [g9].
- 8-methyl-3-hydroxy-decanoyl-ACP => 8-methyl-trans-dec-2-enoyl-ACP + H2O in the cytosol. 8-methyl-3-hydroxy-decanoyl-ACP hydro-lyase (EC 4.2.1.59), encoded by Unknown [g6].
- 8-methyl-trans-dec-2-enoyl-ACP + H+ + NADH => 8-methyl-decanoyl-ACP + NAD+ in the cytosol. 8-methyl-trans-dec-2-enoyl-ACPNAD+ oxidoreductase (A-specific) (EC 1.3.1.9), encoded by Unknown [g6].
- 8-methyl-decanoyl-ACP + H+ + Malonyl-[acyl-carrier protein] => 10-methyl-3-oxo-dodecanoyl-ACP + acyl carrier protein + CO2 in the cytosol. 8-methyl-decanoyl-ACPmalonyl-[acyl-carrier-protein] C-acyltransferase (decarboxylating) (EC 2.3.1.41), encoded by g.1034.peg.742 [g10] and g.1034.peg.803 [g11].
- 10-methyl-3-oxo-dodecanoyl-ACP + H+ + NADPH <=> 10-methyl-3-hydroxy-dodecanoyl-ACP + NADP+ in the cytosol. 10-methyl-3-oxo-dodecanoyl-ACPNADP+ oxidoreductase (EC 1.1.1.100), encoded by g.1034.peg.418 [g9] or g.1034.peg.371 [g7] or g.1034.peg.1735 [g8].
- 4-methyl-pentanoyl-ACP + H+ + Malonyl-[acyl-carrier protein] => 6-methyl-3-oxo-heptanoyl-ACP + acyl carrier protein + CO2 in the cytosol. 4-methyl-pentanoyl-ACPmalonyl-[acyl-carrier-protein] C-acyltransferase (decarboxylating) (EC 2.3.1.41), encoded by g.1034.peg.742 [g10] and g.1034.peg.803 [g11].
- 6-methyl-3-oxo-heptanoyl-ACP + H+ + NADPH <=> 6-methyl-3-hydroxy-heptanoyl-ACP + NADP+ in the cytosol. 6-methyl-3-oxo-heptanoyl-ACPNADP+ oxidoreductase (EC 1.1.1.100), encoded by g.1034.peg.371 [g7] or g.1034.peg.1735 [g8] or g.1034.peg.418 [g9].
- 6-methyl-heptanoyl-ACP + H+ + Malonyl-[acyl-carrier protein] => 8-methyl-3-oxo-nonanoyl-ACP + acyl carrier protein + CO2 in the cytosol. 6-methyl-heptanoyl-ACPmalonyl-[acyl-carrier-protein] C-acyltransferase (decarboxylating) (EC 2.3.1.41), encoded by g.1034.peg.742 [g10] and g.1034.peg.803 [g11].
- 8-methyl-3-oxo-nonanoyl-ACP + H+ + NADPH <=> 8-methyl-3-hydroxy-nonanoyl-ACP + NADP+ in the cytosol. 8-methyl-3-oxo-nonanoyl-ACPNADP+ oxidoreductase (EC 1.1.1.100), encoded by g.1034.peg.371 [g7] or g.1034.peg.1735 [g8] or g.1034.peg.418 [g9].
- 8-methyl-nonanoyl-ACP + H+ + Malonyl-[acyl-carrier protein] => 10-methyl-3-oxo-undecanoyl-ACP + acyl carrier protein + CO2 in the cytosol. 8-methyl-nonanoyl-ACPmalonyl-[acyl-carrier-protein] C-acyltransferase (decarboxylating) (EC 2.3.1.41), encoded by g.1034.peg.742 [g10] and g.1034.peg.803 [g11].
- 10-methyl-3-oxo-undecanoyl-ACP + H+ + NADPH <=> 10-methyl-3-hydroxy-undecanoyl-ACP + NADP+ in the cytosol. 10-methyl-3-oxo-undecanoyl-ACPNADP+ oxidoreductase (EC 1.1.1.100), encoded by g.1034.peg.1735 [g8] or g.1034.peg.371 [g7] or g.1034.peg.418 [g9].
- 2 H+ + Malonyl-[acyl-carrier protein] + Myristoyl-ACP (n-C14:0ACP) + NADPH => R-3-hydroxypalmitoyl-[acyl-carrier protein] + acyl carrier protein + CO2 + NADP+ in the cytosol. 3-hydroxy-palmetoyl-ACP synthesis (EC 2.3.1.41), no gene assigned.